One subsystem of iCN718 strain model 470.1865, a genome-scale metabolic model of Acinetobacter baumannii strain 470.1865: 19 reactions and 28 genes.

1. Malic enzyme (NAD), EC 1.1.1.38, 1.1.1.39
   L-Malate + NAD+ -> CO2 + NADH + Pyruvate  (cytosol)
   Genes: ABAYE3731 or ABAYE1138

2. Phosphoenolpyruvate synthase, EC 2.7.9.2
   ATP C10H12N5O13P3 + H2O + Pyruvate -> AMP C10H12N5O7P + 2 H+ + Phosphoenolpyruvate + Phosphate  (cytosol)
   Genes: ABAYE1391

3. Phosphoenolpyruvate carboxylase, EC 4.1.1.31
   CO2 + H2O + Phosphoenolpyruvate -> H+ + Oxaloacetate + Phosphate  (cytosol)
   Genes: ABAYE0028

4. Phosphoenolpyruvate carboxykinase (GTP), EC 4.1.1.32
   GTP C10H12N5O14P3 + Oxaloacetate <-> CO2 + GDP C10H12N5O11P2 + Phosphoenolpyruvate  (cytosol)
   Genes: ABAYE0818

5. ITPOXAL
   ITP C10H11N4O14P3 + Oxaloacetate <-> CO2 + IDP C10H11N4O11P2 + Phosphoenolpyruvate  (cytosol)

6. D-lactate dehydrogenase, EC 1.1.1.28
   D-Lactate + NAD+ <-> H+ + NADH + Pyruvate  (cytosol)
   Genes: ABAYE3796

7. L-lactate dehydrogenase, EC 1.1.1.27
   L-Lactate + NAD+ <-> H+ + NADH + Pyruvate  (cytosol)
   Genes: lldD [ABAYE3797]

8. L24DC
   CO2 + Pyruvate <-> Enol-oxaloacetate  (cytosol)
   Genes: ABAYE1027

9. Malic enzyme (NADP), EC 1.1.1.40
   L-Malate + NADP+ -> CO2 + NADPH + Pyruvate  (cytosol)
   Genes: ABAYE3731 or ABAYE1138

10. (S)-Malate:(acceptor) oxidoreductase, EC 1.1.5.4
   FAD + L-Malate -> FADH2 + Oxaloacetate  (cytosol)
   Genes: ABAYE2869

11. Aldehyde dehydrogenase (acetaldehyde, NADP), EC 1.2.1.-, 1.2.1.4, 1.2.1.5
   Acetaldehyde + H2O + NADP+ <-> Acetate + 2 H+ + NADPH  (cytosol)
   Genes: ABAYE1028 or ABAYE1460 or ABAYE2333 or ABAYE2837

12. Acetate kinase, EC 2.7.2.1, 2.7.2.15
   Acetate + ATP C10H12N5O13P3 <-> Acetyl phosphate + ADP C10H12N5O10P2  (cytosol)
   Genes: ABAYE3282

13. Phosphotransacetylase, EC 2.3.1.8
   Acetyl-CoA + Phosphate <-> Acetyl phosphate + CoA  (cytosol)
   Genes: ABAYE1138 or ABAYE3283

14. AADb
   Acetate + ATP C10H12N5O13P3 <-> Acetyl-adenylate + Diphosphate  (cytosol)
   Genes: ABAYE0179 or ABAYE1413 or ABAYE3766

15. AADa
   Acetyl-adenylate + CoA <-> Acetyl-CoA + AMP C10H12N5O7P  (cytosol)
   Genes: ABAYE0179 or ABAYE1413 or ABAYE3766

16. Acetyl-CoA C-acetyltransferase, EC 2.3.1.9
   2 Acetyl-CoA -> Acetoacetyl-CoA + CoA  (cytosol)
   Genes: ABAYE0629 or ABAYE0638 or ABAYE1916 or ABAYE2307

17. 2-alpha-Hydroxyethylthiamine diphosphate lipoamide
   Hydroxy ethyl Thiamin diphosphate + Lipoamide C8H15NOS2 <-> S-Acetyldihydrolipoamide + Thiamine diphosphate  (cytosol)
   Genes: ABAYE0157 or (ABAYE1947 or ABAYE1948)

18. Lactoylglutathione lyase, EC 4.4.1.5
   Reduced glutathione + Methylglyoxal <-> (R)-S-Lactoylglutathione  (cytosol)
   Genes: ABAYE1052

19. Hydroxyacylglutathione hydrolase, EC 3.1.2.6
   H2O + (R)-S-Lactoylglutathione -> Reduced glutathione + H+ + D-Lactate  (cytosol)
   Genes: ABAYE1362 or ABAYE1940

Genes: ABAYE1391, ABAYE3796, ABAYE1138, ABAYE3283, ABAYE3282, ABAYE0028, ABAYE3731, ABAYE0629, ABAYE0638, ABAYE1916, ABAYE2307, ABAYE1052, ABAYE1362, ABAYE1940, lldD, ABAYE2869, ABAYE1028, ABAYE1460, ABAYE2333, ABAYE2837, ABAYE0818, ABAYE0179, ABAYE1413, ABAYE3766, ABAYE0157, ABAYE1947, ABAYE1948, ABAYE1027

Subsystem: Pyruvate metabolism